Thiamine metabolism in Escherichia coli M605
Subsystem of AGORA2 Escherichia coli M605, a genome-scale metabolic model of Escherichia coli M605, version 2.01. It holds 15 reactions and 23 genes.

1. 4-amino-5-hydroxymethyl-2-methylpyrimidine synthetase (AHMMPS)
   5-amino-1-(5-phospho-D-ribosyl)imidazole + H2O => 4-Amino-5-hydroxymethyl-2-methylpyrimidine + glycolaldehyde + 0.5 O2 + phosphate  (cytosol)
   Genes: ECIG_RS03725

2. hydroxymethylpyrimidine kinase (ATP) (HMPK1), EC 2.7.1.49
   4-Amino-5-hydroxymethyl-2-methylpyrimidine + ATP => 4-Amino-2-methyl-5-phosphomethylpyrimidine + ADP + H+  (cytosol)
   Genes: ECIG_RS13530

3. phosphomethylpyrimidine kinase (PMPK), EC 2.7.4.7
   4-Amino-2-methyl-5-phosphomethylpyrimidine + ATP => 2-Methyl-4-amino-5-hydroxymethylpyrimidine diphosphate + ADP  (cytosol)
   Genes: 656417.3.2766_18.peg

4. thiamine-phosphate diphosphorylase (TMPPP), EC 2.5.1.3
   2-Methyl-4-amino-5-hydroxymethylpyrimidine diphosphate + 4-Methyl-5-(2-phosphoethyl)-thiazole + H+ => Diphosphate + Thiamin monophosphate  (cytosol)
   Genes: ECIG_RS03730

5. Thiamin Phosphatase (THMP), EC 3.1.3.1, 3.1.3.100, 3.1.3.2
   H2O + Thiamin monophosphate => phosphate + Thiamin  (cytosol)
   Genes: WP_001385386.1

6. thiamine kinase (TMK), EC 2.7.1.89
   ATP + Thiamin => ADP + H+ + Thiamin monophosphate  (cytosol)
   Genes: WP_001116605.1 or ECIG_RS19490

7. thiamine-phosphate kinase (TMPK), EC 2.7.4.16
   ATP + Thiamin monophosphate => ADP + Thiamine diphosphate  (cytosol)
   Genes: ECIG_RS23055 or WP_000742109.1

8. Thiamine-phosphate diphosphorylase (TMPPP_1)
   2-Methyl-4-amino-5-hydroxymethylpyrimidine diphosphate + 4-Methyl-5-[2-(phosphonooxy)ethyl]-1,3-thiazole-2-carboxylate + 2 H+ <=> CO2 + Diphosphate + Thiamin monophosphate  (cytosol)
   Genes: 656417.3.4908_5.peg

9. thiaminase (TMN), EC 3.5.99.2
   H2O + Thiamin => 4-Amino-5-hydroxymethyl-2-methylpyrimidine + 4-Methyl-5-(2-hydroxyethyl)-thiazole + H+  (cytosol)
   Genes: WP_001237072.1 or ECIG_RS21935 or WP_000766877.1

10. hydroxyethylthiazole kinase (HETZK), EC 2.7.1.50
   4-Methyl-5-(2-hydroxyethyl)-thiazole + ATP => 4-Methyl-5-(2-phosphoethyl)-thiazole + ADP + H+  (cytosol)
   Genes: ECIG_RS13525 or WP_001195618.1

11. 4-amino-2-methyl-5-phosphomethylpyrimidine synthetase (AMPMS2)
   5-amino-1-(5-phospho-D-ribosyl)imidazole + H2O + NAD+ => 4-Amino-2-methyl-5-phosphomethylpyrimidine + 2 Formate + 3 H+ + NADH  (cytosol)

12. 4-amino-2-methyl-5-phosphomethylpyrimidine synthetase (AMPMS3)
   5-amino-1-(5-phospho-D-ribosyl)imidazole + S-Adenosyl-L-methionine => 4-Amino-2-methyl-5-phosphomethylpyrimidine + carbon monoxide + 5-Deoxyadenosine + Formate + 2 H+ + L-methionine  (cytosol)
   Genes: 656417.3.4909_16.peg

13. tRNA uracil 4-sulfurtransferase (THII)
   Adenylyl-[ThiS protein] + S-sulfanylcysteine-[IscS protein] + NADPH <=> AMP + HS-[IscS protein] + NADP+ + Thiocarboxy-[ThiS protein]  (cytosol)
   Genes: 656417.3.557_20.peg

14. Thiazole synthase (DXYTST)
   1-deoxy-D-xylulose 5-phosphate + Iminoglycine + Thiocarboxy-[ThiS protein] <=> 2-[(2R,5Z)-2-Carboxy-4-methylthiazol-5(2H)-ylidene]ethyl phosphate + 2 H2O + H+ + [ThiS protein]  (cytosol)
   Genes: 656417.3.4905.peg

15. thiazole phosphate synthesis (THZPSN)
   ATP + L-cysteine + 1-deoxy-D-xylulose 5-phosphate + L-tyrosine => 4-Hydroxy-benzyl alcohol + 4-Methyl-5-(2-phosphoethyl)-thiazole + L-alanine + AMP + CO2 + H2O + H+ + Diphosphate  (cytosol)
   Genes: ECIG_RS03745 and ECIG_RS03735 and unknown gene and WP_000144570.1 and (WP_001166249.1 or ECIG_RS03740) and unknown gene